One subsystem of AGORA2 Cronobacter sakazakii 696, a genome-scale metabolic model of Cronobacter sakazakii 696, version 2.01: 3 reactions and 4 genes.

- ATP + Dimethylallyl diphosphate + H+ ⇌ Isopentenyladenosine-5-triphosphate + Diphosphate in the cytosol. 2-Isopentenyl-diphosphate:ATP delta2-isopentenyltransferase, encoded by BN128_RS22400 or WP_007872865.1.
- O-Acetyl-L-serine + trans-Zeatin ⇌ Acetate + H+ + Lupinate in the cytosol. O-Acetyl-L-serine acetate-lyase (adding N6-substituted adenine), encoded by WP_004387811.1 or WP_007865810.1.
- ADP + Dimethylallyl diphosphate + H+ ⇌ Isopnetenyladenosine-5-diphosphate + Diphosphate in the cytosol. 2-Isopentenyl-diphosphate:ADP delta2-isopentenyltransferase, encoded by BN128_RS22400 or WP_007872865.1.

Genes: BN128_RS22400, WP_007872865.1, WP_004387811.1, WP_007865810.1

Subsystem: Zeatin biosynthesis